Pathway: Lipopolysaccharide biosynthesis - Shewanella baltica BA175
KEGG pathway sbb00540
Organism: Shewanella baltica BA175 (Prokaryotes > Bacteria > other Gammaproteobacteria > Shewanella)
The steps and any description are KEGG's general ones. This genome's genes are matched to them by orthology.
Class: Metabolism > Glycan biosynthesis and metabolism

[KDO2-lipid A biosynthesis, Raetz pathway, LpxL-LpxM type (module M00060, complete in this genome)]
(1) UDP-N-acetyl-alpha-D-glucosamine => UDP-3-O-(3-hydroxytetradecanoyl)-N-acetylglucosamine. (3R)-3-Hydroxytetradecanoyl-[acyl-carrier protein] + UDP-N-acetyl-alpha-D-glucosamine <=> Acyl-carrier protein + UDP-3-O-(3-hydroxytetradecanoyl)-N-acetylglucosamine (R04567, EC 2.3.1.129). Catalysed by UDP-N-acetylglucosamine acyltransferase: Sbal175_2871.
(2) UDP-3-O-(3-hydroxytetradecanoyl)-N-acetylglucosamine => UDP-3-O-(3-hydroxytetradecanoyl)-D-glucosamine. UDP-3-O-(3-hydroxytetradecanoyl)-N-acetylglucosamine + H2O <=> UDP-3-O-(3-hydroxytetradecanoyl)-D-glucosamine + Acetate (R04587, EC 3.5.1.108). Catalysed by UDP-3-O-[3-hydroxymyristoyl] N-acetylglucosamine deacetylase: Sbal175_3833.
(3) UDP-3-O-(3-hydroxytetradecanoyl)-D-glucosamine => UDP-2,3-bis(3-hydroxytetradecanoyl)glucosamine. UDP-3-O-(3-hydroxytetradecanoyl)-D-glucosamine + (3R)-3-Hydroxytetradecanoyl-[acyl-carrier protein] <=> UDP-2,3-bis(3-hydroxytetradecanoyl)glucosamine + Acyl-carrier protein (R04550, EC 2.3.1.191). Catalysed by UDP-3-O-[3-hydroxymyristoyl] glucosamine N-acyltransferase: Sbal175_2873.
(4) UDP-2,3-bis(3-hydroxytetradecanoyl)glucosamine => Lipid X. UDP-2,3-bis(3-hydroxytetradecanoyl)glucosamine + H2O <=> UMP + Lipid X (R04549, EC 3.6.1.54). Catalysed by UDP-2,3-diacylglucosamine hydrolase: Sbal175_2739.
(5) UDP-2,3-bis(3-hydroxytetradecanoyl)glucosamine + Lipid X => Lipid A disaccharide. UDP-2,3-bis(3-hydroxytetradecanoyl)glucosamine + Lipid X <=> UDP + Lipid A disaccharide (R04606, EC 2.4.1.182). Catalysed by lipid-A-disaccharide synthase: Sbal175_2870.
(6) Lipid A disaccharide => 2,3,2'3'-Tetrakis(3-hydroxytetradecanoyl)-D-glucosaminyl-1,6-beta-D-glucosamine 1,4'-bisphosphate. ATP + Lipid A disaccharide <=> ADP + 2,3,2'3'-Tetrakis(3-hydroxytetradecanoyl)-D-glucosaminyl-1,6-beta-D-glucosamine 1,4'-bisphosphate (R04657, EC 2.7.1.130). Catalysed by tetraacyldisaccharide 4'-kinase: Sbal175_2656.
(7) 2,3,2'3'-Tetrakis(3-hydroxytetradecanoyl)-D-glucosaminyl-1,6-beta-D-glucosamine 1,4'-bisphosphate => 3-Deoxy-D-manno-octulosonyl-lipid IV(A). 2,3,2'3'-Tetrakis(3-hydroxytetradecanoyl)-D-glucosaminyl-1,6-beta-D-glucosamine 1,4'-bisphosphate + CMP-3-deoxy-D-manno-octulosonate <=> 3-Deoxy-D-manno-octulosonyl-lipid IV(A) + CMP (R04658, EC 2.4.99.12). Catalysed by 3-deoxy-D-manno-octulosonic-acid transferase: Sbal175_4267.
(8) 3-Deoxy-D-manno-octulosonyl-lipid IV(A) => KDO2-lipid IVA. 3-Deoxy-D-manno-octulosonyl-lipid IV(A) + CMP-3-deoxy-D-manno-octulosonate <=> KDO2-lipid IVA + CMP (R05074, EC 2.4.99.13). Catalysed by 3-deoxy-D-manno-octulosonic-acid transferase: Sbal175_4267.
(9) KDO2-lipid IVA => Lauroyl-KDO2-lipid IV(A). Dodecanoyl-[acyl-carrier protein] + KDO2-lipid IVA <=> Lauroyl-KDO2-lipid IV(A) + Acyl-carrier protein (R05146, EC 2.3.1.241). Catalysed by Kdo2-lipid IVA lauroyltransferase/acyltransferase: Sbal175_0940.
(10) Lauroyl-KDO2-lipid IV(A) => KDO2-lipid A. Tetradecanoyl-[acp] + Lauroyl-KDO2-lipid IV(A) <=> KDO2-lipid A + Acyl-carrier protein (R05075, EC 2.3.1.243). Catalysed by lauroyl-Kdo2-lipid IVA myristoyltransferase: Sbal175_2478.

[Further reactions]
1-Dephospho-KDO2-lipid A => 1-PEtN-KDO2-lipid A. Phosphatidylethanolamine + 1-Dephospho-KDO2-lipid A <=> Diacylglycerol + 1-PEtN-KDO2-lipid A (R12202, EC 2.7.8.43). Catalysed by lipid A ethanolaminephosphotransferase: Sbal175_2153.
3-Deoxy-D-manno-octulosonyl-lipid IV(A) => 4-O-Phospho-alpha-Kdo-(2->6)-lipid IVA. 3-Deoxy-D-manno-octulosonyl-lipid IV(A) + ATP <=> 4-O-Phospho-alpha-Kdo-(2->6)-lipid IVA + ADP (R09767, EC 2.7.1.166). Catalysed by 3-deoxy-D-manno-octulosonic acid kinase: Sbal175_4266.
(9Z)-Hexadec-9-enoyl-KDO2-lipid IV(A) => Palmitoleoyl-myristoyl-KDO2-lipid A. Tetradecanoyl-[acp] + (9Z)-Hexadec-9-enoyl-KDO2-lipid IV(A) <=> Palmitoleoyl-myristoyl-KDO2-lipid A + Acyl-carrier protein (R12197, EC 2.3.1.243). Catalysed by lauroyl-Kdo2-lipid IVA myristoyltransferase: Sbal175_2478.
KDO2-lipid A => KDO2-lipid A 1-(2-aminoethyl diphosphate). Phosphatidylethanolamine + KDO2-lipid A <=> Diacylglycerol + KDO2-lipid A 1-(2-aminoethyl diphosphate) (R11555, EC 2.7.8.43). Catalysed by lipid A ethanolaminephosphotransferase: Sbal175_2153.
KDO2-lipid A 1-(2-aminoethyl diphosphate) => KDO2-lipid A 1,4'-bis(2-aminoethyl diphosphate). Phosphatidylethanolamine + KDO2-lipid A 1-(2-aminoethyl diphosphate) <=> Diacylglycerol + KDO2-lipid A 1,4'-bis(2-aminoethyl diphosphate) (R11557, EC 2.7.8.43). Catalysed by lipid A ethanolaminephosphotransferase: Sbal175_2153.
Octadecanoyl-[acyl-carrier protein] + H. pylori KDO2-lipid IVA <=> Stearoyl-KDO2-lipid IVA + Acyl-carrier protein (R12193, EC 2.3.1.-). Catalysed by Kdo2-lipid IVA lauroyltransferase/acyltransferase: Sbal175_0940.
3-Deoxy-D-manno-octulosonyl-lipid IV(A) + CMP-3-deoxy-D-manno-octulosonate <=> Di[3-deoxy-D-manno-octulosonyl]-lipid IV(A) + CMP (R06285, EC 2.4.99.13). Catalysed by 3-deoxy-D-manno-octulosonic-acid transferase: Sbal175_4267.

[Modules complete in this genome]
KDO2-lipid A biosynthesis, Raetz pathway, LpxL-LpxM type (M00060)
